Tyrosine metabolism in Rhodotorula toruloides NP11
Subsystem of Rhodosporidium toruloides-GEM_v1.3.0 (ranaabarghout/kinGEMs), a genome-scale metabolic model of Rhodotorula toruloides NP11. It holds 33 reactions and 16 genes.
The model file names no subsystems; reactions are grouped by the subsystem or pathway that their identifiers have in BiGG, VMH, KEGG or MetaCyc, so a group may be only a fragment of its pathway.

- acetaldehyde + H+ + NADH => ethanol + NAD in the mitochondrion. mitochondrial alcohol dehydrogenase (EC 1.1.1.1), encoded by RHTO_03062 or RHTO_03098 or RHTO_04708. Included by getModelFromHomology
- 2-methylbutanal + H+ + NADH => 2-methylbutanol + NAD in the cytoplasm. aldehyde dehydrogenase (2-methylbutanol, NAD) (EC 1.1.1.-, 1.1.1.1, 1.1.1.284), encoded by RHTO_03062 or RHTO_03098 or RHTO_03559. Included by getModelFromHomology
- 2-methylbutanal + H+ + NADH => 2-methylbutanol + NAD in the mitochondrion. aldehyde dehydrogenase (2-methylbutanol, NAD) (EC 1.1.1.1), encoded by RHTO_03062 or RHTO_03098 or RHTO_04708. Included by getModelFromHomology
- H+ + NADH + phenylacetaldehyde => 2-phenylethanol + NAD in the cytoplasm. aldehyde dehydrogenase (2-phenylethanol, NAD) (EC 1.1.1.-, 1.1.1.1, 1.1.1.284), encoded by RHTO_03062 or RHTO_03098 or RHTO_03559. Included by getModelFromHomology
- H+ + NADH + phenylacetaldehyde => 2-phenylethanol + NAD in the mitochondrion. aldehyde dehydrogenase (2-phenylethanol, NAD) (EC 1.1.1.1), encoded by RHTO_03062 or RHTO_03098 or RHTO_04708. Included by getModelFromHomology
- 3-aminopropanal + H2O + NAD => beta-alanine + 2 H+ + NADH in the cytoplasm. aldehyde dehydrogenase (3-aminopropanal, NAD) (EC 1.2.1.3), encoded by RHTO0S_21e01882g or RHTO_04310 or RHTO_04425 or RHTO_05680 or RHTO_05838. Included by getModelFromHomology
- 3-methylbutanal + H+ + NADH => isoamylol + NAD in the cytoplasm. aldehyde dehydrogenase (isoamyl alcohol, NAD) (EC 1.1.1.-, 1.1.1.1, 1.1.1.284), encoded by RHTO_03062 or RHTO_03098 or RHTO_03559. Included by getModelFromHomology
- 3-methylbutanal + H+ + NADH => isoamylol + NAD in the mitochondrion. aldehyde dehydrogenase (isoamyl alcohol, NAD) (EC 1.1.1.1), encoded by RHTO_03062 or RHTO_03098 or RHTO_04708. Included by getModelFromHomology
- H+ + isobutyraldehyde + NADH => isobutanol + NAD in the cytoplasm. aldehyde dehydrogenase (isobutyl alcohol, NAD) (EC 1.1.1.-, 1.1.1.1, 1.1.1.284), encoded by RHTO_03062 or RHTO_03098 or RHTO_03559. Included by getModelFromHomology
- H+ + isobutyraldehyde + NADH => isobutanol + NAD in the mitochondrion. aldehyde dehydrogenase (isobutyl alcohol, NAD) (EC 1.1.1.1), encoded by RHTO_03062 or RHTO_03098 or RHTO_04708. Included by getModelFromHomology
- H2O + NAD + phenylacetaldehyde => 2 H+ + NADH + phenylacetic acid in the cytoplasm. aldehyde dehydrogenase (phenylacetaldehyde, NAD) (EC 1.2.1.3), encoded by RHTO_04310 or RHTO_04425 or RHTO_05838. Included by getModelFromHomology
- H+ + indol-3-ylacetaldehyde + NADH => NAD + tryptophol in the cytoplasm. aldehyde dehydrogenase (tryptophol, NAD) (EC 1.1.1.-, 1.1.1.1, 1.1.1.284), encoded by RHTO_03062 or RHTO_03098 or RHTO_03559. Included by getModelFromHomology
- H+ + indol-3-ylacetaldehyde + NADH => NAD + tryptophol in the mitochondrion. aldehyde dehydrogenase (tryptophol, NAD) (EC 1.1.1.1), encoded by RHTO_03062 or RHTO_03098 or RHTO_04708. Included by getModelFromHomology
- formaldehyde + glutathione + NAD => H+ + NADH + S-formylglutathione in the cytoplasm. formaldehyde dehydrogenase (EC 1.1.1.-, 1.1.1.1, 1.1.1.284), encoded by RHTO_03559. Included by getModelFromHomology
- H2O + NADP(+) + succinic semialdehyde => 2 H+ + NADPH + succinate in the cytoplasm. succinate-semialdehyde dehydrogenase (NADP) (EC 1.2.1.16), encoded by RHTO_02062. Included by getModelFromHomology
- 2-oxoadipic acid + L-glutamate => 2-oxoglutarate + L-2-aminoadipate in the cytoplasm. 2-aminoadipate transaminase (EC 2.6.1.39, 2.6.1.57, 2.6.1.7), encoded by RHTO_07353. Included by getModelFromHomology
- 2-oxoglutarate + L-aspartate => L-glutamate + oxaloacetate in the cytoplasm. aspartate transaminase (EC 2.6.1.1), encoded by RHTO_00425. Included by getModelFromHomology
- 3-(imidazol-4-yl)-2-oxopropyl dihydrogen phosphate + L-glutamate => 2-oxoglutarate + L-histidinol phosphate in the cytoplasm. histidinol-phosphate transaminase (EC 2.6.1.9), encoded by RHTO_06254. Included by getModelFromHomology
- 2-oxoglutarate + erythro-4-hydroxy-L-glutamic acid => 4-hydroxy-2-oxoglutarate + L-glutamate in the cytoplasm. L-erythro-4-hydroxyglutamate:2-oxoglutarate aminotransferase (EC 2.6.1.1), encoded by RHTO_00425. Included by getModelFromHomology
- 3-(4-hydroxyphenyl)pyruvate + L-glutamate => 2-oxoglutarate + L-tyrosine in the cytoplasm. tyrosine transaminase (EC 2.6.1.39, 2.6.1.57), encoded by RHTO_00143 or RHTO_07034. Identified by MENECO to produce biomass components
- 2-oxoglutarate + L-phenylalanine => keto-phenylpyruvate + L-glutamate in the cytoplasm. phenylalanine transaminase (EC 2.6.1.39, 2.6.1.57), encoded by RHTO_00143 or RHTO_07034. Identified by MENECO to produce biomass components
- keto-phenylpyruvate + L-tryptophan => indole-3-pyruvate + L-phenylalanine in the cytoplasm. tryptophan transaminase (EC 2.6.1.57, 2.6.1.7), encoded by RHTO_07034. Identified by MENECO to produce biomass components
- L-phenylalanine + pyruvate => keto-phenylpyruvate + L-alanine in the cytoplasm. phenylalanine transaminase (EC 2.6.1.57, 2.6.1.7), encoded by RHTO_07034. Identified by MENECO to produce biomass components
- 3-(4-hydroxyphenyl)pyruvate + L-alanine => L-tyrosine + pyruvate in the cytoplasm. tyrosine transaminase (EC 2.6.1.57, 2.6.1.7), encoded by RHTO_07034. Identified by MENECO to produce biomass components
- 2-oxoglutarate + L-tryptophan => indole-3-pyruvate + L-glutamate in the cytoplasm. tryptophan transaminase (EC 2.6.1.39, 2.6.1.57), encoded by RHTO_00143 or RHTO_07034. Identified by MENECO to produce biomass components
- ethanol + NAD => acetaldehyde + H+ + NADH in the cytoplasm. alcohol dehydrogenase (ethanol to acetaldehyde) (EC 1.1.1.1), encoded by RHTO_03062. Included by getModelFromHomology
- acetaldehyde + H+ + NADH => ethanol + NAD in the cytoplasm. alcohol dehydrogenase, (acetaldehyde to ethanol) (EC 1.1.1.1), encoded by RHTO_03062 or RHTO_03098. Included by getModelFromHomology
- acetaldehyde + H2O + NAD => acetate + H+ + NADH in the cytoplasm. acetaldehyde dehydrogenase (EC 1.2.1.3), encoded by RHTO0S_21e01882g or RHTO_02062 or RHTO_04310 or RHTO_04425 or RHTO_05680 or RHTO_05838. Included by getModelFromHomology
- L-glutamate + oxaloacetate => 2-oxoglutarate + L-aspartate in the mitochondrion. aspartate transaminase (EC 2.6.1.1), encoded by RHTO_01027. Included by getModelFromHomology
- 2-oxoglutarate + erythro-4-hydroxy-L-glutamic acid => 4-hydroxy-2-oxoglutarate + L-glutamate in the mitochondrion. L-erythro-4-hydroxyglutamate:2-oxoglutarate aminotransferase (EC 2.6.1.1), encoded by RHTO_01027. Included by getModelFromHomology
- 2-oxoglutarate + L-aspartate => L-glutamate + oxaloacetate in the peroxisome. aspartate transaminase (EC 2.6.1.1), encoded by RHTO_00425. Included by getModelFromHomology
- 3-(4-hydroxyphenyl)pyruvate + L-glutamate => 2-oxoglutarate + L-tyrosine in the peroxisome. tyrosine transaminase (EC 2.6.1.1), encoded by RHTO_00425. Included by getModelFromHomology
- 2-oxoglutarate + erythro-4-hydroxy-L-glutamic acid => 4-hydroxy-2-oxoglutarate + L-glutamate in the peroxisome. L-erythro-4-hydroxyglutamate:2-oxoglutarate aminotransferase (EC 2.6.1.1), encoded by RHTO_00425. Included by getModelFromHomology

Genes: RHTO_07353, RHTO_03062, RHTO_03098, RHTO_04708, RHTO_03559, RHTO0S_21e01882g, RHTO_04310, RHTO_04425, RHTO_05680, RHTO_05838, RHTO_00425, RHTO_01027, RHTO_06254, RHTO_00143, RHTO_07034, RHTO_02062